# De Novo Triacylglycerol Biosynthesis TG(a-21:0/a-13:0/i-19:0) (SMP0110517, PW111560)

Organism: Bos taurus
Category: Metabolic

## Summary
A triglyceride (TG, triacylglycerol, TAG, or triacylglyceride) is an ester derived from glycerol and three fatty acids. Triglycerides are the main constituents of body fat in humans and other animals, as well as vegetable fat. They are also present in the blood to enable the bidirectional transference of adipose fat and blood glucose from the liver, and are a major component of human skin oils (Wikipedia). De novo biosynthesis of triglycerides is also known as the phosphatidic acid pathway, and it is mainly associated with the liver and adipose tissue. All membrane-localized enzymes are coloured dark green in the image. First, dihydroxyacetone phosphate (or glycerone phosphate) from glycolysis is used by the cytosolic enzyme glycerol-3-phosphate dehydrogenase [NAD(+)] to synthesize sn-glycerol 3-phosphate. Second, the mitochondrial outer membrane enzyme glycerol-3-phosphate acyltransferase esterifies an acyl-group to the sn-1 position of sn-glycerol 3-phosphate to form 1-acyl-sn-glycerol 3-phosphate (lysophosphatidic acid or LPA). The next three steps are localized to the endoplasmic reticulum membrane. The enzyme 1-acyl-sn-glycerol-3-phosphate acyltransferase converts LPA into phosphatidic acid (1,2-diacyl-sn-glycerol 3-phosphate) by esterifying an acyl-group to the sn-2 position of the glycerol backbone. Next, magnesium-dependent phosphatidate phosphatase catalyzes the conversion of phosphatidic acid into diacylglycerol. Last, the enzyme diacylglycerol O-acyltransferase synthesizes triacylglycerol from diacylglycerol and a fatty acyl-CoA.

## Reactions and transport
1. NADH + Dihydroxyacetone phosphate + Hydrogen Ion => NAD + Glycerol 3-phosphate; enzyme: Glycerol-3-phosphate dehydrogenase [NAD(+)], cytoplasmic (GPD1)
2. Anteisoheneicosanoyl-CoA + Glycerol 3-phosphate => Coenzyme A + LPA(a-21:0/0:0); enzyme: Dihydroxyacetone phosphate acyltransferase (GNPAT)
3. Transport: LPA(a-21:0/0:0) [Mitochondrial Outer Membrane] => LPA(a-21:0/0:0) [Endoplasmic Reticulum Membrane]
4. Anteisotridecanoyl-CoA + LPA(a-21:0/0:0) => Coenzyme A + PA(a-21:0/a-13:0); enzyme: 1-acyl-sn-glycerol-3-phosphate acyltransferase alpha (AGPAT1)
5. PA(a-21:0/a-13:0) + Water => DG(a-21:0/a-13:0/0:0) + Phosphate; enzyme: Lipin 1 (LPIN1)
6. DG(a-21:0/a-13:0/0:0) + Isononadecanoyl-CoA => Coenzyme A + TG(a-21:0/a-13:0/i-19:0); enzyme: Diacylglycerol O-acyltransferase 1 (DGAT1)

## Linked pathways
Glycolysis via Dihydroxyacetone phosphate

## Proteins
Glycerol-3-phosphate dehydrogenase [NAD(+)], cytoplasmic (GPD1, Q5EA88); Dihydroxyacetone phosphate acyltransferase (GNPAT, A4IF87); Lipin 1 (LPIN1, E1BPE8); Diacylglycerol O-acyltransferase 1 (DGAT1, Q8MK44); 1-acyl-sn-glycerol-3-phosphate acyltransferase alpha (AGPAT1, Q95JH2)

## Metabolites
Anteisoheneicosanoyl-CoA; Anteisotridecanoyl-CoA; Coenzyme A; DG(a-21:0/a-13:0/0:0); Dihydroxyacetone phosphate; Glycerol 3-phosphate; Hydrogen Ion; Isononadecanoyl-CoA; LPA(a-21:0/0:0); NAD; NADH; PA(a-21:0/a-13:0); Phosphate; TG(a-21:0/a-13:0/i-19:0); Water